861.5 (emmamglass/PATHGENN): Pyrimidine metabolism
Organism: Fusobacterium ulcerans
65 reactions and 54 genes.
The model file names no subsystems; reactions are grouped by the subsystem or pathway that their identifiers have in BiGG, VMH, KEGG or MetaCyc, so a group may be only a fragment of its pathway.
Identifiers like pbq:C3V37_07720 are KEGG genes, often of other species, which seem to stand in for this genome's matching genes.

1. Dutp Pyrophosphatase (rxn32257_c), EC 3.6.1.19, 3.6.1.23
   dUTP + H2O -> dUMP + PPi + 2 H+  (cytosol)
   Genes: pbq:C3V37_07720 or ntr:B0W44_04475 or ful:C4N20_02815 or cst:CLOST_0588 or ful:C4N20_02265

2. Dcmp Aminohydrolase (rxn31917_c), EC 3.5.4.12
   H2O + H+ + dCMP <-> NH3 + dUMP  (cytosol)
   Genes: ful:C4N20_04515

3. 5,10-Methylenetetrahydrofolate:dUMP C-methyltransferase (rxn32556_c), EC 2.1.1.45
   5-10-Methylenetetrahydrofolate + dUMP -> dTMP + Dihydrofolate  (cytosol)
   Genes: ful:C4N20_07610

4. Thymidylate Kinase (rxn33672_c), EC 2.7.4.12, 2.7.4.13, 2.7.4.9
   ATP + H+ + dTMP <-> dTDP + ADP  (cytosol)
   Genes: ful:C4N20_06880

5. dTTP:cytidine 5'-phosphotransferase (rxn01515_c), EC 2.7.1.48
   TTP + Cytidine <-> CMP + H+ + dTDP  (cytosol)
   Genes: ful:C4N20_16140

6. dTTP:uridine 5'-phosphotransferase (rxn01516_c), EC 2.7.1.48
   Uridine + TTP <-> H+ + UMP + dTDP  (cytosol)
   Genes: ful:C4N20_16140

7. Ump Kinase (rxn32095_c), EC 2.7.4.14, 2.7.4.22, 2.7.4.4
   ATP + H+ + UMP <-> ADP + UDP  (cytosol)
   Genes: ful:C4N20_09430 or ful:C4N20_06855 or porl:BG023_112183

8. Rxnqt-4150 (rxn31059_c), EC 3.1.3.5
   H2O + UMP -> Phosphate + Uridine  (cytosol)
   Genes: ful:C4N20_04065 or vpn:A21D_00711

9. Uridine:Phosphate Alpha-D-Ribosyltransferase (rxn01366_c), EC 2.4.2.2, 2.4.2.3
   Uridine + Phosphate <-> Uracil + Ribose 1-phosphate  (cytosol)
   Genes: ful:C4N20_07545

10. deoxyuridine:orthophosphate 2-deoxy-D-ribosyltransferase (rxn01799_c), EC 2.4.2.1, 2.4.2.23, 2.4.2.3
   Deoxyuridine + Phosphate <-> Uracil + deoxyribose-1-phosphate  (cytosol)
   Genes: ful:C4N20_07545 or ful:C4N20_07555

11. 5,6-Dihydrouracil:NAD+ oxidoreductase (rxn00719_c), EC 1.3.1.1
   Hydrouracil + NAD <-> NADH + H+ + Uracil  (cytosol)
   Genes: ful:C4N20_09740

12. UMP diphosphorylase (rxn29942_c), EC 2.4.2.9
   Uracil + PRPP -> PPi + H+ + UMP  (cytosol)
   Genes: ful:C4N20_02930

13. ITP:uridine 5'-phosphotransferase (rxn00715_c), EC 2.7.1.48
   ITP + Uridine <-> H+ + IDP + UMP  (cytosol)
   Genes: ful:C4N20_16140

14. ITP:cytidine 5'-phosphotransferase (rxn00707_c), EC 2.7.1.48
   ITP + Cytidine <-> CMP + H+ + IDP  (cytosol)
   Genes: ful:C4N20_16140

15. dUTP:uridine 5'-phosphotransferase (rxn01679_c), EC 2.7.1.48
   Uridine + dUTP <-> H+ + UMP + dUDP  (cytosol)
   Genes: ful:C4N20_16140

16. dGTP:uridine 5'-phosphotransferase (rxn01370_c), EC 2.7.1.48
   dGTP + Uridine <-> H+ + UMP + dGDP  (cytosol)
   Genes: ful:C4N20_16140

17. GTP:uridine 5'-phosphotransferase (rxn38833_c), EC 2.7.1.48
   GTP + Uridine <-> GDP + H+ + UMP  (cytosol)
   Genes: ful:C4N20_16140

18. UTP:uridine 5'-phosphotransferase (rxn00712_c), EC 2.7.1.48
   UTP + Uridine <-> UDP + H+ + UMP  (cytosol)
   Genes: ful:C4N20_16140

19. dCTP:uridine 5'-phosphotransferase (rxn01674_c), EC 2.7.1.48
   Uridine + dCTP <-> H+ + UMP + dCDP  (cytosol)
   Genes: ful:C4N20_16140

20. ATP:uridine 5'-phosphotransferase (rxn38831_c), EC 2.7.1.48
   ATP + Uridine <-> ADP + H+ + UMP  (cytosol)
   Genes: ful:C4N20_16140

21. dATP:uridine 5'-phosphotransferase (rxn01129_c), EC 2.7.1.48
   dATP + Uridine <-> H+ + UMP + dADP  (cytosol)
   Genes: ful:C4N20_16140

22. dATP:cytidine 5'-phosphotransferase (rxn01128_c), EC 2.7.1.48
   dATP + Cytidine <-> CMP + H+ + dADP  (cytosol)
   Genes: ful:C4N20_16140

23. 2'-Deoxycytidine diphosphate:oxidized-thioredoxin 2'-oxidoreductase (rxn30430_c), EC 1.17.4.1
   CDP + trdrd <-> dCDP + H2O + trdox  (cytosol)
   Genes: ful:C4N20_07850 or pro:HMPREF0669_00685 or ful:C4N20_01385 or ful:C4N20_07845

24. Cytidylate Kinase (rxn28376_c), EC 2.7.4.14, 2.7.4.25
   dCMP + ATP + H+ <-> ADP + dCDP  (cytosol)
   Genes: ful:C4N20_09430 or porl:BG023_112183

25. dCTP:cytidine 5'-phosphotransferase (rxn01705_c), EC 2.7.1.48
   dCTP + Cytidine <-> CMP + H+ + dCDP  (cytosol)
   Genes: ful:C4N20_16140

26. 2'-Deoxyuridine 5'-diphosphate:oxidized-thioredoxin (rxn30431_c), EC 1.17.4.1
   trdrd + UDP <-> dUDP + trdox + H2O  (cytosol)
   Genes: ful:C4N20_07850 or pro:HMPREF0669_00685 or ful:C4N20_01385 or ful:C4N20_07845

27. ATP:dUMP phosphotransferase (rxn30447_c), EC 2.7.4.4, 2.7.4.9
   ATP + H+ + dUMP <-> ADP + dUDP  (cytosol)
   Genes: ful:C4N20_06880

28. dUTP:cytidine 5'-phosphotransferase (rxn01706_c), EC 2.7.1.48
   dUTP + Cytidine <-> CMP + H+ + dUDP  (cytosol)
   Genes: ful:C4N20_16140

29. Thioredoxin Reductase (Nadph) (rxn32758_c), EC 1.6.4.5, 1.8.1.9
   NADPH + H+ + trdox <-> NADP + trdrd  (cytosol)
   Genes: emt:CPZ25_015905 or ful:C4N20_09510 or ful:C4N20_11885 or rha:RHA1_ro08878 or tsm:ASU32_13775

30. dGTP:cytidine 5'-phosphotransferase (rxn01510_c), EC 2.7.1.48
   dGTP + Cytidine <-> CMP + H+ + dGDP  (cytosol)
   Genes: ful:C4N20_16140

31. Cytidine Deaminase (rxn33463_c), EC 3.5.4.5
   H2O + H+ + Cytidine <-> NH3 + Uridine  (cytosol)
   Genes: ful:C4N20_07550

32. 5'-nucleotidase (dTMP) (rxn29955_c), EC 3.1.3.35, 3.1.3.5
   H2O + dTMP -> Thymidine + Phosphate  (cytosol)
   Genes: ful:C4N20_04065 or vpn:A21D_00711 or ful:C4N20_01965

33. 5'-Nucleotidase (Dump) (rxn29956_c), EC 3.1.3.5
   H2O + dUMP -> Phosphate + Deoxyuridine  (cytosol)
   Genes: ful:C4N20_04065 or vpn:A21D_00711 or ful:C4N20_01965

34. Deoxycytidine aminohydrolase (rxn01800_c), EC 3.5.4.14, 3.5.4.5
   H2O + H+ + Deoxycytidine <-> NH3 + Deoxyuridine  (cytosol)
   Genes: ful:C4N20_07550

35. OPRT (rxn38243_c), EC 2.4.2.10
   Orotidylic acid + PPi + H+ <-> Orotate + PRPP  (cytosol)
   Genes: ful:C4N20_11635 or mig:Metig_1034

36. (S)-Dihydroorotate:Nad+ Oxidoreductase (rxn01361_c), EC 1.3.1.14, 1.3.3.2
   S-Dihydroorotate + NAD <-> NADH + H+ + Orotate  (cytosol)
   Genes: tsu:Tresu_2513 or pce:PECL_483 or ful:C4N20_11650

37. Cytidylate Kinase (rxn27766_c), EC 2.7.4.14, 2.7.4.25
   ATP + CMP + H+ <-> ADP + CDP  (cytosol)
   Genes: ful:C4N20_09430 or porl:BG023_112183

38. CTP synthase (rxn33242_c), EC 6.3.4.2
   UTP + H2O + ATP + L-Glutamine -> ADP + Phosphate + L-Glutamate + CTP + 2 H+  (cytosol)
   Genes: ful:C4N20_09115 or hhm:BN341_18130

39. Ctp Diphosphohydrolase (Diphosphate-Forming) (rxn00367_c), EC 3.6.1.-, 3.6.1.65, 3.6.1.8
   CTP + H2O -> PPi + CMP + 2 H+  (cytosol)
   Genes: ebg:FAI37_11270

40. Utp:Ammonia Ligase (Adp-Forming) (rxn32058_c), EC 6.3.4.2
   ATP + NH3 + UTP -> ADP + Phosphate + CTP + 2 H+  (cytosol)
   Genes: ful:C4N20_09115 or hhm:BN341_18130

41. (Z)-3-ureidoacrylate-peracid amidohydrolase (rxn16794_c), EC 3.5.1.-, 3.5.1.110
   (2Z)-3-(carbamoylamino)prop-2-eneperoxoic acid + H2O <-> (2Z)-3-aminoprop-2-eneperoxoic acid + Carbamate + H+  (cytosol)
   Genes: dex:HWD60_07800 or pud:G9Q38_00435

42. Ureidoacrylate Amidohydrolase (rxn16826_c), EC 3.5.1.110
   (2Z)-3-(carbamoylamino)prop-2-enoate + H2O -> (2Z)-3-aminoprop-2-enoate + H+ + Carbamate  (cytosol)
   Genes: dex:HWD60_07800 or pud:G9Q38_00435

43. CARBPSYN-RXN (rxn38060_c), EC 6.3.5.5
   H2O + 2 ATP + L-Glutamine + H2CO3 -> 2 ADP + Phosphate + L-Glutamate + 2 H+ + Carbamoylphosphate  (cytosol)
   Genes: ful:C4N20_00840 or ful:C4N20_00800 or ful:C4N20_00795 or ful:C4N20_00835

44. ASPCARBTRANS-RXN (rxn35448_c), EC 2.1.3.2
   Carbamoylphosphate + L-Aspartate -> N-Carbamoyl-L-aspartate + Phosphate + H+  (cytosol)
   Genes: ful:C4N20_11660

45. Dihydroorotase (rxn35449_c), EC 3.5.2.3
   H+ + N-Carbamoyl-L-aspartate <-> H2O + S-Dihydroorotate  (cytosol)
   Genes: ful:C4N20_09200 or ful:C4N20_11640

46. 5'-Nucleotidase (Dcmp) (rxn29952_c), EC 3.1.3.-, 3.1.3.5
   H2O + dCMP -> Deoxycytidine + Phosphate  (cytosol)
   Genes: ful:C4N20_04065 or vpn:A21D_00711 or ful:C4N20_01965

47. Cytidine-5'-Monophosphate Phosphohydrolase (rxn32982_c), EC 3.1.3.5, 3.1.3.91
   H2O + CMP -> Cytidine + Phosphate  (cytosol)
   Genes: ful:C4N20_04065 or vpn:A21D_00711

48. UTP:cytidine 5'-phosphotransferase (rxn00368_c), EC 2.7.1.48
   UTP + Cytidine <-> UDP + CMP + H+  (cytosol)
   Genes: ful:C4N20_16140

49. ATP:cytidine 5'-phosphotransferase (rxn00365_c), EC 2.7.1.-, 2.7.1.213, 2.7.1.48
   ATP + Cytidine <-> ADP + CMP + H+  (cytosol)
   Genes: ful:C4N20_16140

50. GTP:cytidine 5'-phosphotransferase (rxn00369_c), EC 2.7.1.-, 2.7.1.48
   GTP + Cytidine <-> GDP + CMP + H+  (cytosol)
   Genes: ful:C4N20_16140

51. 5,6-Dihydrothymine:NAD+ oxidoreductase (rxn01027_c), EC 1.3.1.1
   Dihydrothymine + NAD <-> Thymine + NADH + H+  (cytosol)
   Genes: ful:C4N20_09740

52. 5-Methylcytosine aminohydrolase (rxn01025_c), EC 3.5.4.1
   5-Methylcytosine + H2O + H+ <-> Thymine + NH3  (cytosol)
   Genes: ful:C4N20_14410 or loki:Lokiarch_40350

53. Dihydropyrimidinase (rxn31924_c), EC 3.5.2.2
   H2O + Hydrouracil <-> H+ + 3-Ureidopropanoate  (cytosol)
   Genes: ful:C4N20_09710

54. Beta-ureidopropionase (rxn33392_c), EC 3.5.1.6
   3-Ureidopropanoate + H2O + 2 H+ -> beta-Alanine + CO2 + NH3  (cytosol)
   Genes: rbn:RBXJA2T_00395

55. 5,6-Dihydrothymine amidohydrolase (rxn02190_c), EC 3.5.2.2
   H2O + Dihydrothymine <-> 3-Ureidoisobutyrate + H+  (cytosol)
   Genes: ful:C4N20_09710

56. 3-Ureidoisobutyrate amidohydrolase (rxn15490_c), EC 3.5.1.6
   3-Ureidoisobutyrate + H2O + 2 H+ -> L-3-Amino-isobutyrate + CO2 + NH3  (cytosol)
   Genes: rbn:RBXJA2T_00395

57. 3-Hydroxypropionate:Nadp+ Oxidoreductase (rxn16149_c), EC 1.1.1.-, 1.1.1.298
   Hydracrylic acid + NADP <-> 3-Oxopropanoate + NADPH + H+  (cytosol)
   Genes: kpn:KPN_01590 or amyt:AMYT_0392 or ful:C4N20_14325

58. Cytosine aminohydrolase (rxn00717_c), EC 3.5.4.1
   Cytosine + H2O + H+ -> NH3 + Uracil  (cytosol)
   Genes: ful:C4N20_14410 or loki:Lokiarch_40350

59. ODCase (rxn38244_c), EC 4.1.1.23
   H+ + Orotidylic acid -> CO2 + UMP  (cytosol)
   Genes: ful:C4N20_11645

60. Uridine triphosphate pyrophosphohydrolase (rxn00463_c), EC 3.6.1.19, 3.6.1.8
   H2O + UTP -> PPi + 2 H+ + UMP  (cytosol)
   Genes: ebg:FAI37_11270

61. Udpglucose Pyrophosphohydrolase (rxn29978_c), EC 3.6.1.45, 3.6.1.8, 3.6.1.9
   H2O + UDP-glucose -> 2 H+ + Glucose-1-phosphate + UMP  (cytosol)
   Genes: ebg:FAI37_11270

62. 2',3'-Cyclic UMP 3'-nucleotidohydrolase (rxn19341_c), EC 3.1.4.16
   2',3'-Cyclic UMP + H2O <-> 3'-UMP + H+  (cytosol)
   Genes: vpn:A21D_00711

63. 3'-nucleotidase (3'-UMP) (rxn17767_c), EC 3.1.3.6
   H2O + 3'-UMP -> Phosphate + Uridine  (cytosol)
   Genes: vpn:A21D_00711

64. 2',3'-Cyclic CMP 3'-nucleotidohydrolase (rxn19340_c), EC 3.1.4.16
   2',3'-Cyclic CMP + H2O <-> 3'-CMP + H+  (cytosol)
   Genes: vpn:A21D_00711

65. 3'-nucleotidase (3'-cMP) (rxn17766_c), EC 3.1.3.6
   H2O + 3'-CMP -> Phosphate + Cytidine  (cytosol)
   Genes: vpn:A21D_00711

Genes: ful:C4N20_07850, pro:HMPREF0669_00685, ful:C4N20_01385, ful:C4N20_07845, emt:CPZ25_015905, ful:C4N20_09510, ful:C4N20_11885, rha:RHA1_ro08878, tsm:ASU32_13775, pbq:C3V37_07720, ntr:B0W44_04475, ful:C4N20_02815, cst:CLOST_0588, ful:C4N20_02265, ful:C4N20_11635, mig:Metig_1034, ful:C4N20_09430, porl:BG023_112183, ful:C4N20_06855, ful:C4N20_07545, ful:C4N20_07555, ful:C4N20_04515, ful:C4N20_09115, hhm:BN341_18130, rbn:RBXJA2T_00395, ful:C4N20_11660, dex:HWD60_07800, pud:G9Q38_00435, ful:C4N20_00840, ful:C4N20_00800, ful:C4N20_00795, ful:C4N20_00835, tsu:Tresu_2513, pce:PECL_483, ful:C4N20_11650, ful:C4N20_07610, ful:C4N20_06880, ful:C4N20_04065, vpn:A21D_00711, ful:C4N20_01965, ful:C4N20_09200, ful:C4N20_11640, ful:C4N20_09740, ful:C4N20_07550, ful:C4N20_09710, kpn:KPN_01590, amyt:AMYT_0392, ful:C4N20_14325, ful:C4N20_14410, loki:Lokiarch_40350, ful:C4N20_11645, ebg:FAI37_11270, ful:C4N20_16140, ful:C4N20_02930